One subsystem of SRR9220558.asm1 (Gibbons-Lab/2021_microbiome_course_data), a genome-scale metabolic model of an organism or community that the file does not name: 20 reactions and 41 genes.
The model file names no subsystems; reactions are grouped by the subsystem or pathway that their identifiers have in BiGG, VMH, KEGG or MetaCyc, so a group may be only a fragment of its pathway.

1. AADb
   Acetate + ATP <=> Acetyl-adenylate + Diphosphate  (cytosol)
   Genes: k141_101_64

2. AADa
   Acetyl-adenylate + CoA <=> Acetyl-CoA + AMP  (cytosol)
   Genes: k141_101_64

3. Acetaldehyde dehydrogenase (acetylating), EC 1.2.1.10
   Acetaldehyde + CoA + NAD+ <=> Acetyl-CoA + H+ + NADH  (cytosol)
   Genes: k141_150_6 or k141_189_54 or k141_18_20 or k141_231_155

4. Phosphotransacetylase, EC 2.3.1.8
   Acetyl-CoA + Phosphate <=> Acetyl phosphate + CoA  (cytosol)
   Genes: k141_189_178 or k141_189_46 or k141_189_51

5. Acetate kinase, EC 2.7.2.1, 2.7.2.15
   Acetate + ATP <=> Acetyl phosphate + ADP  (cytosol)
   Genes: k141_150_102 or k141_189_179 or k141_269_240

6. Succinyl-CoA:acetate CoA transferase, EC 2.8.3.18
   Acetate + Succinyl-CoA <=> Acetyl-CoA + Succinate  (cytosol)
   Genes: k141_145_64

7. 2-alpha-Hydroxyethylthiamine diphosphate lipoamide
   Hydroxy ethyl Thiamin diphosphate + Lipoamide <=> S-Acetyldihydrolipoamide + Thiamine diphosphate  (cytosol)
   Genes: k141_240_87

8. Acetyl-CoA synthetase, EC 6.2.1.1
   Acetate + ATP + CoA => Acetyl-CoA + AMP + Diphosphate  (cytosol)
   Genes: k141_101_64

9. Alcohol dehydrogenase (L-lactaldehyde), EC 1.1.1.21, 1.1.1.6, 1.1.1.78
   L-Lactaldehyde + NAD+ <=> H+ + Methylglyoxal + NADH  (cytosol)
   Genes: k141_228_5 or k141_231_150

10. Aldose reductase (acetol)
   Acetol cytosol + H+ + NADPH => (S)-Propane-1,2-diol + NADP+  (cytosol)
   Genes: k141_150_7 or k141_18_20

11. (S)-Malate:(acceptor) oxidoreductase, EC 1.1.5.4
   FAD + L-Malate => FADH2 + Oxaloacetate  (cytosol)
   Genes: k141_95_41

12. Oxaloacetate decarboxylase, EC 1.1.1.38, 1.1.1.40, 4.1.1.3
   H+ + Oxaloacetate => CO2 + Pyruvate  (cytosol)
   Genes: k141_189_46 or k141_269_241

13. D-lactate dehydrogenase, EC 1.1.1.28
   D-Lactate + NAD+ <=> H+ + NADH + Pyruvate  (cytosol)
   Genes: k141_228_32 or k141_24_58 or k141_95_117

14. Pyruvate formate lyase, EC 2.3.1.54
   CoA + Pyruvate => Acetyl-CoA + Formate  (cytosol)
   Genes: k141_212_121 or k141_272_105 or k141_51_9 or (k141_150_101 and k141_272_104) or (k141_212_121 and k141_212_122) or (k141_212_121 and k141_272_23) or (k141_272_104 and k141_272_105) or (k141_272_104 and k141_51_9) or (k141_272_22 and k141_272_23) or (k141_272_104 and k141_272_105 and k141_51_9)

15. Pyruvate flavodoxin oxidoreductase, EC 1.2.7.-, 1.2.7.1
   CoA + Flavodoxin (oxidized) - obsolete + H+ + Pyruvate => Acetyl-CoA + CO2 + Flavodoxin (reduced) - obsolete  (cytosol)
   Genes: (k141_145_90 and k141_24_61) or (k141_24_61 and k141_258_91)

16. D-Lactaldehyde NAD+ oxidoreductase (glutathione-formylating)
   Reduced glutathione + D-Lactaldehyde + NAD+ <=> H+ + (R)-S-Lactoylglutathione + NADH  (cytosol)
   Genes: k141_231_150

17. L LACD
   2 Ferricytochrome c C42H52FeN8O6S2 + L-Lactate => 2 Ferrocytochrome c C42H53FeN8O6S2 + Pyruvate  (cytosol)
   Genes: k141_87_60

18. Sodium transport out via ABC system, EC 3.6.3.15, 3.6.3.7
   ATP [cytosol] + H2O [cytosol] + Sodium [cytosol] => ADP [cytosol] + H+ [cytosol] + Sodium [extracellular space] + Phosphate [cytosol]
   Genes: k141_29_45

19. Alcohol dehydrogenase  reverse rxn  acetaldehyde   ethanol, EC 1.1.1.1, 1.1.1.71
   Acetaldehyde + H+ + NADH <=> Ethanol + NAD+  (cytosol)
   Genes: k141_101_45 or k141_150_229 or k141_231_150 or k141_231_179 or k141_23_16 or k141_3_97 or k141_87_45

20. Alcohol dehydrogenase (ethanol), EC 1.1.1.1, 1.1.1.71
   Ethanol + NAD+ <=> Acetaldehyde + H+ + NADH  (cytosol)
   Genes: k141_189_56 or k141_18_20 or k141_231_150 or k141_23_16 or k141_87_45

Subsystem: Pyruvate metabolism